One subsystem of Nostoc-punctiforme (paromita98/RECONSTRUCTION-OF-GENOME-SCALE-METABOLIC-MODEL), a genome-scale metabolic model of Nostoc punctiforme: 4 reactions and 4 genes.

1. 3-oxoadipate:NAD+ oxidoreductase, EC 1.3.1.32
   H+ + NADH + Maleylacetate -> NAD + 3-Oxoadipate  (cytosol)
   Genes: NC_010628_1_1438454_1439893 or NC_010628_1_5750483_5749086 or NC_010628_1_6551377_6552798

2. 3-oxoadipate:NADP+ oxidoreductase, EC 1.3.1.32
   H+ + NADPH + Maleylacetate -> NADP + 3-Oxoadipate  (cytosol)
   Genes: NC_010628_1_1438454_1439893 or NC_010628_1_5750483_5749086 or NC_010628_1_6551377_6552798

3. rxn03702, EC 1.8.5.7
   2 GSH + Tetrachlorohydroquinone <-> H+ + Oxidized glutathione + Cl- + 2,3,6-Trichlorohydroquinone  (cytosol)
   Genes: NC_010628_1_3385194_3384400

4. maleylacetate reductase, EC 1.3.1.32
   H+ + NADH + 5-Methylmaleylacetate -> NAD + 2-Methyl-3-oxoadipate  (cytosol)
   Genes: NC_010628_1_1438454_1439893 or NC_010628_1_5750483_5749086 or NC_010628_1_6551377_6552798

Genes: NC_010628_1_1438454_1439893, NC_010628_1_5750483_5749086, NC_010628_1_6551377_6552798, NC_010628_1_3385194_3384400

Subsystem: pentachlorophenol degradation